A KEGG organism pathway
Organism: Nibricoccus aquaticus HZ-65 (Prokaryotes > Bacteria > Verrucomicrobiota > Nibricoccus) (part 3 of 6)
Genes are placed on KEGG's reference pathway by orthology. The organism may not use every step.

## Reaction sequence 38
Step 2: UDP-glucuronate <=> UDP-D-galacturonate (R01385, EC 5.1.3.6). Catalysed by UDP-glucuronate 4-epimerase: CMV30_08645.

## Reaction sequence 39 (genes listed for only part of it)
Step 1: Acetyl-CoA <=> Pyruvate. Reaction R01196 (nifJ), as in the alternative to steps 1-3 of reaction sequence 27. Alternatively: Reaction R10866 (nifJ), as in the alternative to steps 1-3 of reaction sequence 27.
Step 2: Pyruvate <=> Phosphoenolpyruvate. ATP + Pyruvate + Orthophosphate <=> AMP + Phosphoenolpyruvate + Diphosphate (R00206, EC 2.7.9.1). Catalysed by pyruvate, orthophosphate dikinase: CMV30_10330.
Step 3: Phosphoenolpyruvate <=> Oxaloacetate. Orthophosphate + Oxaloacetate <=> H2O + Phosphoenolpyruvate + CO2 (R00345, EC 4.1.1.31). Catalysed by phosphoenolpyruvate carboxylase: CMV30_17295.
  Alternative to steps 2-3: Pyruvate <=> Oxaloacetate. ATP + Pyruvate + HCO3- <=> ADP + Orthophosphate + Oxaloacetate (R00344, EC 6.4.1.1). Catalysed by pyruvate carboxylase: CMV30_07995.
Step 4: Oxaloacetate <=> (S)-Malate. Reaction R00342 (CMV30_10350), as in step 10 of reaction sequence 2.
Step 5: (S)-Malate <=> Fumarate. Reaction R01082 (CMV30_13990, aspA), as in step 9 of reaction sequence 2.
Step 6: Fumarate <=> Succinate. Reaction R02164 (sdhA, CMV30_06455, CMV30_06440), as in step 8 of reaction sequence 2.
Step 7: Succinate <=> Succinyl-CoA. Reaction R00405 (CMV30_14545, CMV30_14550), as in step 7 of reaction sequence 2.
Step 8: Succinyl-CoA <=> 2-Oxoglutarate. Reaction R01197. No gene is listed for this step.
Step 9: 2-Oxoglutarate <=> Isocitrate. Reaction R00267 (CMV30_17490), as in step 3 of reaction sequence 2.
Step 10: Isocitrate <=> cis-Aconitate. Reaction R01900 (acnA), as in step 2 of reaction sequence 2.
Step 11: cis-Aconitate <=> Citrate. Reaction R01325 (acnA), as in step 2 of reaction sequence 2.
Step 12: Citrate <=> (3S)-Citryl-CoA. Reaction R01322. No gene is listed for this step.
Step 13: (3S)-Citryl-CoA <=> Oxaloacetate + Acetyl-CoA. Reaction R00354. No gene is listed for this step.

## Reaction sequence 40 (genes listed for only part of it)
Step 1: GTP <=> Formamidopyrimidine nucleoside triphosphate. Reaction R00428 (CMV30_10510), as in step 1 of reaction sequence 11.
Step 2: Formamidopyrimidine nucleoside triphosphate <=> 2,5-Diaminopyrimidine nucleoside triphosphate. Reaction R05046 (CMV30_10510), as in step 2 of reaction sequence 11.
Step 3: 2,5-Diaminopyrimidine nucleoside triphosphate <=> 2,5-Diamino-6-(5'-triphosphoryl-3',4'-trihydroxy-2'-oxopentyl)-amino-4-oxopyrimidine. Reaction R05048 (CMV30_10510), as in step 3 of reaction sequence 11.
Step 4: 2,5-Diamino-6-(5'-triphosphoryl-3',4'-trihydroxy-2'-oxopentyl)-amino-4-oxopyrimidine <=> 7,8-Dihydroneopterin 3'-triphosphate. Reaction R04639 (CMV30_10510), as in step 4 of reaction sequence 11.
Step 5: 7,8-Dihydroneopterin 3'-triphosphate <=> Dihydroneopterin phosphate. Reaction R04638. No gene is listed for this step.
Step 6: Dihydroneopterin phosphate <=> 7,8-Dihydroneopterin. Reaction R04621. No gene is listed for this step.
  Alternative to steps 5-6: 7,8-Dihydroneopterin 3'-triphosphate <=> 7,8-Dihydroneopterin. 7,8-Dihydroneopterin 3'-triphosphate + 3 H2O <=> 7,8-Dihydroneopterin + 3 Orthophosphate (R04620, EC 3.1.3.1). Catalysed by alkaline phosphatase D: CMV30_18685.
Step 7: 7,8-Dihydroneopterin <=> 6-(Hydroxymethyl)-7,8-dihydropterin. 7,8-Dihydroneopterin <=> Glycolaldehyde + 6-(Hydroxymethyl)-7,8-dihydropterin (R03504, EC 4.1.2.25). Catalysed by 7,8-dihydroneopterin aldolase/epimerase/oxygenase: folB (CMV30_11820).
Step 8: 6-(Hydroxymethyl)-7,8-dihydropterin <=> 6-Hydroxymethyl-7,8-dihydropterin diphosphate. ATP + 6-(Hydroxymethyl)-7,8-dihydropterin <=> AMP + 6-Hydroxymethyl-7,8-dihydropterin diphosphate (R03503, EC 2.7.6.3). Catalysed by 2-amino-4-hydroxy-6-hydroxymethyldihydropteridine diphosphokinase: folK (CMV30_11825).
Step 9: From the product of step 7: 6-(Hydroxymethyl)-7,8-dihydropterin <=> Dihydropteroate. 6-(Hydroxymethyl)-7,8-dihydropterin + 4-Aminobenzoate <=> Dihydropteroate + H2O (R03066, EC 2.5.1.15). Catalysed by dihydropteroate synthase: folP (CMV30_11815).
Step 10: From the product of step 8: 6-Hydroxymethyl-7,8-dihydropterin diphosphate <=> Dihydropteroate. 6-Hydroxymethyl-7,8-dihydropterin diphosphate + 4-Aminobenzoate <=> Diphosphate + Dihydropteroate (R03067, EC 2.5.1.15). Catalysed by dihydropteroate synthase: folP.
Step 11: Dihydropteroate <=> Dihydrofolate. ATP + Dihydropteroate + L-Glutamate <=> ADP + Orthophosphate + Dihydrofolate (R02237, EC 6.3.2.12, 6.3.2.17). Catalysed by dihydrofolate synthase / folylpolyglutamate synthase: CMV30_16210.
Step 12: Dihydrofolate <=> Tetrahydrofolate. Reaction R00936 or R00939. No gene is listed for this step.

## Reaction sequence 41 (genes listed for only part of it)
Step 1: 5-Phospho-alpha-D-ribose 1-diphosphate <=> 1-(5-Phospho-D-ribosyl)-ATP. 1-(5-Phospho-D-ribosyl)-ATP + Diphosphate <=> ATP + 5-Phospho-alpha-D-ribose 1-diphosphate (R01071, EC 2.4.2.17). Catalysed by ATP phosphoribosyltransferase: CMV30_00055.
Step 2: 1-(5-Phospho-D-ribosyl)-ATP <=> Phosphoribosyl-AMP. Reaction R04035. No gene is listed for this step.
Step 3: Phosphoribosyl-AMP <=> 5-(5-Phospho-D-ribosylaminoformimino)-1-(5-phosphoribosyl)-imidazole-4-carboxamide. Phosphoribosyl-AMP + H2O <=> 5-(5-Phospho-D-ribosylaminoformimino)-1-(5-phosphoribosyl)-imidazole-4-carboxamide (R04037, EC 3.5.4.19). Catalysed by phosphoribosyl-AMP cyclohydrolase: CMV30_12345.
Step 4: 5-(5-Phospho-D-ribosylaminoformimino)-1-(5-phosphoribosyl)-imidazole-4-carboxamide <=> N-(5'-Phospho-D-1'-ribulosylformimino)-5-amino-1-(5''-phospho-D-ribosyl)-4-imidazolecarboxamide (R04640, EC 5.3.1.16). Catalysed by phosphoribosylformimino-5-aminoimidazole carboxamide ribotide isomerase: hisA (CMV30_01155).
Step 5: N-(5'-Phospho-D-1'-ribulosylformimino)-5-amino-1-(5''-phospho-D-ribosyl)-4-imidazolecarboxamide <=> D-erythro-1-(Imidazol-4-yl)glycerol 3-phosphate. N-(5'-Phospho-D-1'-ribulosylformimino)-5-amino-1-(5''-phospho-D-ribosyl)-4-imidazolecarboxamide + L-Glutamine <=> D-erythro-1-(Imidazol-4-yl)glycerol 3-phosphate + 1-(5'-Phosphoribosyl)-5-amino-4-imidazolecarboxamide + L-Glutamate (R04558, EC 4.3.2.10). Catalysed by imidazole glycerol-phosphate synthase subunit HisF: CMV30_01115; imidazole glycerol-phosphate synthase subunit HisH: CMV30_07655.
Step 6: D-erythro-1-(Imidazol-4-yl)glycerol 3-phosphate <=> 3-(Imidazol-4-yl)-2-oxopropyl phosphate. D-erythro-1-(Imidazol-4-yl)glycerol 3-phosphate <=> 3-(Imidazol-4-yl)-2-oxopropyl phosphate + H2O (R03457, EC 4.2.1.19). Catalysed by imidazoleglycerol-phosphate dehydratase: CMV30_07665.
Step 7: 3-(Imidazol-4-yl)-2-oxopropyl phosphate <=> L-Histidinol phosphate. L-Histidinol phosphate + 2-Oxoglutarate <=> 3-(Imidazol-4-yl)-2-oxopropyl phosphate + L-Glutamate (R03243, EC 2.6.1.9). Catalysed by histidinol-phosphate aminotransferase: hisC (CMV30_07670), CMV30_10795.
Step 8: L-Histidinol phosphate <=> L-Histidinol. L-Histidinol phosphate + H2O <=> L-Histidinol + Orthophosphate (R03013, EC 3.1.3.15). Catalysed by histidinol-phosphatase: hisN (CMV30_12230).
Step 9: L-Histidinol <=> L-Histidinal. L-Histidinol + NAD+ <=> L-Histidinal + NADH + H+ (R03012, EC 1.1.1.23). Catalysed by histidinol dehydrogenase: hisD (CMV30_07675).
Step 10: L-Histidinal <=> L-Histidine. L-Histidinal + H2O + NAD+ <=> L-Histidine + NADH + H+ (R01163, EC 1.1.1.23). Catalysed by histidinol dehydrogenase: hisD.

## Reaction sequence 42 (genes listed for only part of it)
Step 1: L-Aspartate <=> 4-Phospho-L-aspartate. Reaction R00480 (CMV30_17740), as in step 1 of reaction sequence 8.
Step 2: 4-Phospho-L-aspartate <=> L-Aspartate 4-semialdehyde. Reaction R02291 (CMV30_00555), as in step 2 of reaction sequence 8.
Step 3: L-Aspartate 4-semialdehyde <=> (2S,4S)-4-Hydroxy-2,3,4,5-tetrahydrodipicolinate. Reaction R10147 (CMV30_05025, CMV30_16630), as in step 3 of reaction sequence 9.
Step 4: (2S,4S)-4-Hydroxy-2,3,4,5-tetrahydrodipicolinate <=> 2,3,4,5-Tetrahydrodipicolinate. Reaction R04198 (CMV30_16625), as in step 4 of reaction sequence 9. Alternatively: Reaction R04199 (CMV30_16625), as in step 4 of reaction sequence 9.
Step 5: 2,3,4,5-Tetrahydrodipicolinate <=> N-Succinyl-2-L-amino-6-oxoheptanedioate. Reaction R04365. No gene is listed for this step.
Step 6: N-Succinyl-2-L-amino-6-oxoheptanedioate <=> N-Succinyl-LL-2,6-diaminoheptanedioate. N-Succinyl-LL-2,6-diaminoheptanedioate + 2-Oxoglutarate <=> N-Succinyl-2-L-amino-6-oxoheptanedioate + L-Glutamate (R04475, EC 2.6.1.17). Catalysed by acetylornithine/N-succinyldiaminopimelate aminotransferase: CMV30_08850.
Step 7: N-Succinyl-LL-2,6-diaminoheptanedioate <=> LL-2,6-Diaminoheptanedioate. N-Succinyl-LL-2,6-diaminoheptanedioate + H2O <=> Succinate + LL-2,6-Diaminoheptanedioate (R02734, EC 3.5.1.18). Catalysed by succinyl-diaminopimelate desuccinylase: CMV30_07160.
Step 8: LL-2,6-Diaminoheptanedioate <=> meso-2,6-Diaminoheptanedioate. Reaction R02735 (CMV30_02295), as in step 6 of reaction sequence 9.
Step 9: meso-2,6-Diaminoheptanedioate <=> L-Lysine. Reaction R00451 (lysA), as in step 7 of reaction sequence 9.

## Reaction sequence 43 (genes listed for only part of it)
Step 1: GTP <=> 2,5-Diamino-6-(5-phospho-D-ribosylamino)pyrimidin-4(3H)-one. GTP + 4 H2O <=> Formate + 2,5-Diamino-6-(5-phospho-D-ribosylamino)pyrimidin-4(3H)-one + 2 Orthophosphate (R00425, EC 3.5.4.25). Catalysed by 3,4-dihydroxy 2-butanone 4-phosphate synthase / GTP cyclohydrolase II: ribB (CMV30_04960).
Step 2: 2,5-Diamino-6-(5-phospho-D-ribosylamino)pyrimidin-4(3H)-one <=> 5-Amino-6-(5'-phosphoribosylamino)uracil. 2,5-Diamino-6-(5-phospho-D-ribosylamino)pyrimidin-4(3H)-one + H2O <=> 5-Amino-6-(5'-phosphoribosylamino)uracil + Ammonia (R03459, EC 3.5.4.26). Catalysed by diaminohydroxyphosphoribosylaminopyrimidine deaminase / 5-amino-6-(5-phosphoribosylamino)uracil reductase: ribD (CMV30_01450).
Step 3: 5-Amino-6-(5'-phosphoribosylamino)uracil <=> 5-Amino-6-(5'-phospho-D-ribitylamino)uracil. 5-Amino-6-(5'-phospho-D-ribitylamino)uracil + NADP+ <=> 5-Amino-6-(5'-phosphoribosylamino)uracil + NADPH + H+ (R03458, EC 1.1.1.193). Catalysed by diaminohydroxyphosphoribosylaminopyrimidine deaminase / 5-amino-6-(5-phosphoribosylamino)uracil reductase: ribD.
Step 4: 5-Amino-6-(5'-phospho-D-ribitylamino)uracil <=> 5-Amino-6-(1-D-ribitylamino)uracil. Reaction R07280. No gene is listed for this step.
Step 5: New starting compound: D-Ribulose 5-phosphate <=> L-3,4-Dihydroxybutan-2-one 4-phosphate. D-Ribulose 5-phosphate <=> L-3,4-Dihydroxybutan-2-one 4-phosphate + Formate (R07281, EC 4.1.99.12). Catalysed by 3,4-dihydroxy 2-butanone 4-phosphate synthase / GTP cyclohydrolase II: ribB.
Step 6: 5-Amino-6-(1-D-ribitylamino)uracil + L-3,4-Dihydroxybutan-2-one 4-phosphate <=> 6,7-Dimethyl-8-(D-ribityl)lumazine. 5-Amino-6-(1-D-ribitylamino)uracil + L-3,4-Dihydroxybutan-2-one 4-phosphate <=> 6,7-Dimethyl-8-(D-ribityl)lumazine + 2 H2O + Orthophosphate (R04457, EC 2.5.1.78). Catalysed by 6,7-dimethyl-8-ribityllumazine synthase: CMV30_10215.
Step 7: 6,7-Dimethyl-8-(D-ribityl)lumazine <=> Riboflavin. 2 6,7-Dimethyl-8-(D-ribityl)lumazine <=> Riboflavin + 5-Amino-6-(1-D-ribitylamino)uracil (R00066, EC 2.5.1.9). Catalysed by riboflavin synthase: CMV30_18170.
Step 8: Riboflavin <=> FMN. ATP + Riboflavin <=> ADP + FMN (R00549, EC 2.7.1.26). Catalysed by riboflavin kinase / FMN adenylyltransferase: ribF (CMV30_00245).
Step 9: FMN <=> FAD. ATP + FMN <=> Diphosphate + FAD (R00161, EC 2.7.7.2). Catalysed by riboflavin kinase / FMN adenylyltransferase: ribF.

## Reaction sequence 44 (genes listed for only part of it)
Step 1: UDP-N-acetyl-alpha-D-glucosamine <=> UDP-3-O-(3-hydroxytetradecanoyl)-N-acetylglucosamine. (3R)-3-Hydroxytetradecanoyl-[acyl-carrier protein] + UDP-N-acetyl-alpha-D-glucosamine <=> Acyl-carrier protein + UDP-3-O-(3-hydroxytetradecanoyl)-N-acetylglucosamine (R04567, EC 2.3.1.129). Catalysed by UDP-N-acetylglucosamine acyltransferase: CMV30_12335.
Step 2: UDP-3-O-(3-hydroxytetradecanoyl)-N-acetylglucosamine <=> UDP-3-O-(3-hydroxytetradecanoyl)-D-glucosamine. UDP-3-O-(3-hydroxytetradecanoyl)-N-acetylglucosamine + H2O <=> UDP-3-O-(3-hydroxytetradecanoyl)-D-glucosamine + Acetate (R04587, EC 3.5.1.108). Catalysed by UDP-3-O-[3-hydroxymyristoyl] N-acetylglucosamine deacetylase / 3-hydroxyacyl-[acyl-carrier-protein] dehydratase: CMV30_12330.
Step 3: UDP-3-O-(3-hydroxytetradecanoyl)-D-glucosamine <=> UDP-2,3-bis(3-hydroxytetradecanoyl)glucosamine. UDP-3-O-(3-hydroxytetradecanoyl)-D-glucosamine + (3R)-3-Hydroxytetradecanoyl-[acyl-carrier protein] <=> UDP-2,3-bis(3-hydroxytetradecanoyl)glucosamine + Acyl-carrier protein (R04550, EC 2.3.1.191). Catalysed by UDP-3-O-[3-hydroxymyristoyl] glucosamine N-acyltransferase: lpxD (CMV30_13075), lpxD (CMV30_15615).
Step 4: UDP-2,3-bis(3-hydroxytetradecanoyl)glucosamine <=> Lipid X. UDP-2,3-bis(3-hydroxytetradecanoyl)glucosamine + H2O <=> UMP + Lipid X (R04549, EC 3.6.1.54). Catalysed by UDP-2,3-diacylglucosamine hydrolase: CMV30_00785.
Step 5: UDP-2,3-bis(3-hydroxytetradecanoyl)glucosamine + Lipid X <=> Lipid A disaccharide. UDP-2,3-bis(3-hydroxytetradecanoyl)glucosamine + Lipid X <=> UDP + Lipid A disaccharide (R04606, EC 2.4.1.182). Catalysed by lipid-A-disaccharide synthase: lpxB (CMV30_15370).
Step 6: Lipid A disaccharide <=> 2,3,2'3'-Tetrakis(3-hydroxytetradecanoyl)-D-glucosaminyl-1,6-beta-D-glucosamine 1,4'-bisphosphate. ATP + Lipid A disaccharide <=> ADP + 2,3,2'3'-Tetrakis(3-hydroxytetradecanoyl)-D-glucosaminyl-1,6-beta-D-glucosamine 1,4'-bisphosphate (R04657, EC 2.7.1.130). Catalysed by tetraacyldisaccharide 4'-kinase: lpxK (CMV30_16680).
Step 7: 2,3,2'3'-Tetrakis(3-hydroxytetradecanoyl)-D-glucosaminyl-1,6-beta-D-glucosamine 1,4'-bisphosphate <=> 3-Deoxy-D-manno-octulosonyl-lipid IV(A). 2,3,2'3'-Tetrakis(3-hydroxytetradecanoyl)-D-glucosaminyl-1,6-beta-D-glucosamine 1,4'-bisphosphate + CMP-3-deoxy-D-manno-octulosonate <=> 3-Deoxy-D-manno-octulosonyl-lipid IV(A) + CMP (R04658, EC 2.4.99.12). Catalysed by 3-deoxy-D-manno-octulosonic-acid transferase: CMV30_12115.
Step 8: 3-Deoxy-D-manno-octulosonyl-lipid IV(A) <=> KDO2-lipid IVA. 3-Deoxy-D-manno-octulosonyl-lipid IV(A) + CMP-3-deoxy-D-manno-octulosonate <=> KDO2-lipid IVA + CMP (R05074, EC 2.4.99.13). Catalysed by 3-deoxy-D-manno-octulosonic-acid transferase: CMV30_12115.
Step 9: KDO2-lipid IVA <=> Lauroyl-KDO2-lipid IV(A). Reaction R05146. No gene is listed for this step.
Step 10: Lauroyl-KDO2-lipid IV(A) <=> KDO2-lipid A. Reaction R05075. No gene is listed for this step.

## Reaction sequence 45 (genes listed for only part of it)
Step 1: Oxaloacetate <=> Phosphoenolpyruvate. GTP + Oxaloacetate <=> GDP + Phosphoenolpyruvate + CO2 (R00431, EC 4.1.1.32). Catalysed by phosphoenolpyruvate carboxykinase (GTP): CMV30_09000. Alternatively: ITP + Oxaloacetate <=> IDP + Phosphoenolpyruvate + CO2 (R00726, EC 4.1.1.32). Catalysed by phosphoenolpyruvate carboxykinase (GTP): CMV30_09000.
Step 2: Phosphoenolpyruvate <=> 2-Phospho-D-glycerate. Reaction R00658 (CMV30_17020), as in step 9 of reaction sequence 6.
Step 3: 2-Phospho-D-glycerate <=> 3-Phospho-D-glycerate. Reaction R01518 (CMV30_15450), as in step 8 of reaction sequence 6.
Step 4: 3-Phospho-D-glycerate <=> 3-Phospho-D-glyceroyl phosphate. Reaction R01512 (pgk), as in step 7 of reaction sequence 6.
Step 5: 3-Phospho-D-glyceroyl phosphate <=> D-Glyceraldehyde 3-phosphate. Reaction R01061 (gap), as in step 6 of reaction sequence 6.
Step 6: D-Glyceraldehyde 3-phosphate <=> Glycerone phosphate. Reaction R01015 (CMV30_05110), as in step 5 of reaction sequence 6.
Step 7: Glycerone phosphate + D-Glyceraldehyde 3-phosphate <=> D-Fructose 1,6-bisphosphate. Reaction R01068 (CMV30_00830), as in step 4 of reaction sequence 6.
Step 8: D-Fructose 1,6-bisphosphate <=> D-Fructose 6-phosphate. Reaction R00762. No gene is listed for this step.

## Reaction sequence 46 (genes listed for only part of it)
Step 1: Chorismate <=> Isochorismate (R01717, EC 5.4.4.2). Catalysed by menaquinone-specific isochorismate synthase: CMV30_17780.
Step 2: Isochorismate <=> 2-Succinyl-5-enolpyruvyl-6-hydroxy-3-cyclohexene-1-carboxylate. Isochorismate + 2-Oxoglutarate <=> 2-Succinyl-5-enolpyruvyl-6-hydroxy-3-cyclohexene-1-carboxylate + CO2 (R08165, EC 2.2.1.9). Catalysed by 2-succinyl-5-enolpyruvyl-6-hydroxy-3-cyclohexene-1-carboxylate synthase: CMV30_18020.
Step 3: 2-Succinyl-5-enolpyruvyl-6-hydroxy-3-cyclohexene-1-carboxylate <=> (1R,6R)-6-Hydroxy-2-succinylcyclohexa-2,4-diene-1-carboxylate. Reaction R08166. No gene is listed for this step.
Step 4: (1R,6R)-6-Hydroxy-2-succinylcyclohexa-2,4-diene-1-carboxylate <=> 2-Succinylbenzoate. 2-Succinylbenzoate + H2O <=> (1R,6R)-6-Hydroxy-2-succinylcyclohexa-2,4-diene-1-carboxylate (R04031, EC 4.2.1.113). Catalysed by o-succinylbenzoate synthase: CMV30_16270.
Step 5: 2-Succinylbenzoate <=> 2-Succinylbenzoyl-CoA. ATP + 2-Succinylbenzoate + CoA <=> AMP + Diphosphate + 2-Succinylbenzoyl-CoA (R04030, EC 6.2.1.26). Catalysed by o-succinylbenzoate---CoA ligase: CMV30_16275.
Step 6: 2-Succinylbenzoyl-CoA <=> 1,4-Dihydroxy-2-naphthoyl-CoA. 2-Succinylbenzoyl-CoA <=> 1,4-Dihydroxy-2-naphthoyl-CoA + H2O (R07263, EC 4.1.3.36). Catalysed by naphthoate synthase: CMV30_00320.
Step 7: 1,4-Dihydroxy-2-naphthoyl-CoA <=> 1,4-Dihydroxy-2-naphthoate. 1,4-Dihydroxy-2-naphthoyl-CoA + H2O <=> 1,4-Dihydroxy-2-naphthoate + CoA (R07262, EC 3.1.2.28). Catalysed by 1,4-dihydroxy-2-naphthoyl-CoA hydrolase: CMV30_16280.
Step 8: 1,4-Dihydroxy-2-naphthoate + all-trans-Polyprenyl diphosphate <=> Demethylmenaquinol. all-trans-Polyprenyl diphosphate + 1,4-Dihydroxy-2-naphthoate <=> Demethylmenaquinol + Diphosphate + CO2 (R10757, EC 2.5.1.74). Catalysed by 1,4-dihydroxy-2-naphthoate polyprenyltransferase: CMV30_00860.
Step 9: Demethylmenaquinol <=> Menaquinol. Demethylmenaquinol + S-Adenosyl-L-methionine <=> Menaquinol + S-Adenosyl-L-homocysteine (R09736, EC 2.1.1.163). Catalysed by demethylmenaquinone methyltransferase / 2-methoxy-6-polyprenyl-1,4-benzoquinol methylase: CMV30_01345, CMV30_11010.

## Reaction sequence 47 (genes listed for only part of it)
Step 1: D-Glyceraldehyde 3-phosphate + Pyruvate <=> 1-Deoxy-D-xylulose 5-phosphate. Pyruvate + D-Glyceraldehyde 3-phosphate <=> 1-Deoxy-D-xylulose 5-phosphate + CO2 (R05636, EC 2.2.1.7). Catalysed by 1-deoxy-D-xylulose-5-phosphate synthase: dxs (CMV30_12460).
Step 2: 1-Deoxy-D-xylulose 5-phosphate <=> 2-C-Methyl-D-erythritol 4-phosphate. 2-C-Methyl-D-erythritol 4-phosphate + NADP+ <=> 1-Deoxy-D-xylulose 5-phosphate + NADPH + H+ (R05688, EC 1.1.1.267). Catalysed by 1-deoxy-D-xylulose-5-phosphate reductoisomerase: CMV30_19155.
Step 3: 2-C-Methyl-D-erythritol 4-phosphate <=> 4-(Cytidine 5'-diphospho)-2-C-methyl-D-erythritol. 2-C-Methyl-D-erythritol 4-phosphate + CTP <=> 4-(Cytidine 5'-diphospho)-2-C-methyl-D-erythritol + Diphosphate (R05633, EC 2.7.7.60). Catalysed by 2-C-methyl-D-erythritol 4-phosphate cytidylyltransferase: ispD (CMV30_00970).
Step 4: 4-(Cytidine 5'-diphospho)-2-C-methyl-D-erythritol <=> 2-Phospho-4-(cytidine 5'-diphospho)-2-C-methyl-D-erythritol. 4-(Cytidine 5'-diphospho)-2-C-methyl-D-erythritol + ATP <=> 2-Phospho-4-(cytidine 5'-diphospho)-2-C-methyl-D-erythritol + ADP (R05634, EC 2.7.1.148). Catalysed by 4-diphosphocytidyl-2-C-methyl-D-erythritol kinase: ispE (CMV30_00955).
Step 5: 2-Phospho-4-(cytidine 5'-diphospho)-2-C-methyl-D-erythritol <=> 2-C-Methyl-D-erythritol 2,4-cyclodiphosphate. 2-Phospho-4-(cytidine 5'-diphospho)-2-C-methyl-D-erythritol <=> 2-C-Methyl-D-erythritol 2,4-cyclodiphosphate + CMP (R05637, EC 4.6.1.12). Catalysed by 2-C-methyl-D-erythritol 2,4-cyclodiphosphate synthase: CMV30_00975.
Step 6: 2-C-Methyl-D-erythritol 2,4-cyclodiphosphate <=> 1-Hydroxy-2-methyl-2-butenyl 4-diphosphate. 2-C-Methyl-D-erythritol 2,4-cyclodiphosphate + 2 Reduced ferredoxin <=> 1-Hydroxy-2-methyl-2-butenyl 4-diphosphate + H2O + 2 Oxidized ferredoxin (R08689, EC 1.17.7.1). Catalysed by (E)-4-hydroxy-3-methylbut-2-enyl-diphosphate synthase: ispG (CMV30_19165). Alternatively: 1-Hydroxy-2-methyl-2-butenyl 4-diphosphate + H2O + Oxidized flavodoxin <=> 2-C-Methyl-D-erythritol 2,4-cyclodiphosphate + Reduced flavodoxin (R10859, EC 1.17.7.3). Catalysed by (E)-4-hydroxy-3-methylbut-2-enyl-diphosphate synthase: ispG.
Step 7: 1-Hydroxy-2-methyl-2-butenyl 4-diphosphate <=> Isopentenyl diphosphate. 1-Hydroxy-2-methyl-2-butenyl 4-diphosphate + 2 Reduced ferredoxin + 2 H+ <=> Isopentenyl diphosphate + 2 Oxidized ferredoxin + H2O (R05884, EC 1.17.7.4). Catalysed by 4-hydroxy-3-methylbut-2-en-1-yl diphosphate reductase: ispH (CMV30_17685).
Step 8: Isopentenyl diphosphate <=> Dimethylallyl diphosphate. Reaction R01123. No gene is listed for this step.

## Reaction sequence 48 (genes listed for only part of it)
Step 1: Malonyl-[acyl-carrier protein] <=> Malonyl-[acp] methyl ester. Reaction R09543. No gene is listed for this step.
Step 2: Malonyl-[acp] methyl ester <=> 3-Ketoglutaryl-[acp] methyl ester. Malonyl-[acp] methyl ester + Malonyl-[acyl-carrier protein] <=> 3-Ketoglutaryl-[acp] methyl ester + CO2 + Acyl-carrier protein (R10115, EC 2.3.1.179, 2.3.1.41). Catalysed by 3-oxoacyl-[acyl-carrier-protein] synthase I: CMV30_10750, CMV30_10800, CMV30_13660; 3-oxoacyl-[acyl-carrier-protein] synthase II: CMV30_00935, fabF, CMV30_17835.
Step 3: 3-Ketoglutaryl-[acp] methyl ester <=> 3-Hydroxyglutaryl-[acp] methyl ester. 3-Ketoglutaryl-[acp] methyl ester + NADPH + H+ <=> 3-Hydroxyglutaryl-[acp] methyl ester + NADP+ (R10116, EC 1.1.1.100). Catalysed by 3-oxoacyl-[acyl-carrier protein] reductase: CMV30_01030, CMV30_01250, fabG, CMV30_17830.
Step 4: 3-Hydroxyglutaryl-[acp] methyl ester <=> Enoylglutaryl-[acp] methyl ester. 3-Hydroxyglutaryl-[acp] methyl ester <=> Enoylglutaryl-[acp] methyl ester + H2O (R10117, EC 4.2.1.59). Catalysed by 3-hydroxyacyl-[acyl-carrier-protein] dehydratase: CMV30_00910.
Step 5: Enoylglutaryl-[acp] methyl ester <=> Glutaryl-[acp] methyl ester. Enoylglutaryl-[acp] methyl ester + NADPH + H+ <=> Glutaryl-[acp] methyl ester + NADP+ (R10118, EC 1.3.1.10). Catalysed by enoyl-[acyl-carrier protein] reductase I: CMV30_00905.
Step 6: Glutaryl-[acp] methyl ester <=> 3-Ketopimeloyl-[acp] methyl ester. Glutaryl-[acp] methyl ester + Malonyl-[acyl-carrier protein] <=> 3-Ketopimeloyl-[acp] methyl ester + CO2 + Acyl-carrier protein (R10119, EC 2.3.1.179, 2.3.1.41). Catalysed by 3-oxoacyl-[acyl-carrier-protein] synthase I: CMV30_10750, CMV30_10800, CMV30_13660; 3-oxoacyl-[acyl-carrier-protein] synthase II: CMV30_00935, fabF, CMV30_17835.
Step 7: 3-Ketopimeloyl-[acp] methyl ester <=> 3-Hydroxypimeloyl-[acp] methyl ester. 3-Ketopimeloyl-[acp] methyl ester + NADPH + H+ <=> 3-Hydroxypimeloyl-[acp] methyl ester + NADP+ (R10120, EC 1.1.1.100). Catalysed by 3-oxoacyl-[acyl-carrier protein] reductase: CMV30_01030, CMV30_01250, fabG, CMV30_17830.
Step 8: 3-Hydroxypimeloyl-[acp] methyl ester <=> Enoylpimeloyl-[acp] methyl ester. 3-Hydroxypimeloyl-[acp] methyl ester <=> Enoylpimeloyl-[acp] methyl ester + H2O (R10121, EC 4.2.1.59). Catalysed by 3-hydroxyacyl-[acyl-carrier-protein] dehydratase: CMV30_00910.
Step 9: Enoylpimeloyl-[acp] methyl ester <=> Pimeloyl-[acyl-carrier protein] methyl ester. Enoylpimeloyl-[acp] methyl ester + NADPH + H+ <=> Pimeloyl-[acyl-carrier protein] methyl ester + NADP+ (R10122, EC 1.3.1.10). Catalysed by enoyl-[acyl-carrier protein] reductase I: CMV30_00905.
Step 10: Pimeloyl-[acyl-carrier protein] methyl ester <=> Pimeloyl-[acyl-carrier protein]. Reaction R09725. No gene is listed for this step.

## Reaction sequence 49 (genes listed for only part of it)
Step 1: L-Glutamyl-tRNA(Glu) <=> (S)-4-Amino-5-oxopentanoate. Reaction R04109 (CMV30_15380), as in step 2 of reaction sequence 7.
Step 2: (S)-4-Amino-5-oxopentanoate <=> 5-Aminolevulinate. Reaction R02272 (CMV30_18585, hemL), as in step 3 of reaction sequence 7.
Step 3: 5-Aminolevulinate <=> Porphobilinogen. Reaction R00036 (CMV30_00640), as in step 4 of reaction sequence 7.
Step 4: Porphobilinogen <=> Hydroxymethylbilane. Reaction R00084 (CMV30_00535), as in step 5 of reaction sequence 7.
Step 5: Hydroxymethylbilane <=> Uroporphyrinogen III. Reaction R03165 (cobA), as in step 6 of reaction sequence 7.
Step 6: Uroporphyrinogen III <=> Coproporphyrinogen III. Reaction R03197 (CMV30_14445), as in step 7 of reaction sequence 7.
Step 7: Coproporphyrinogen III <=> Coproporphyrin III. Coproporphyrinogen III + 3 Oxygen <=> Coproporphyrin III + 3 Hydrogen peroxide (R04178, EC 1.3.3.15). Catalysed by protoporphyrinogen/coproporphyrinogen III oxidase: hemG.
Step 8: Coproporphyrin III <=> Fe-coproporphyrin III. Fe-coproporphyrin III + 2 H+ <=> Coproporphyrin III + Fe2+ (R11329, EC 4.99.1.9). Catalysed by protoporphyrin/coproporphyrin ferrochelatase: CMV30_15470.
Step 9: Fe-coproporphyrin III <=> Heme. Reaction R11522. No gene is listed for this step.

## Reaction sequence 50
Step 1: L-Glutamine <=> Carbamoyl phosphate. 2 ATP + L-Glutamine + HCO3- + H2O <=> 2 ADP + Orthophosphate + L-Glutamate + Carbamoyl phosphate (R00575, EC 6.3.5.5). Catalysed by carbamoyl-phosphate synthase large subunit: carB (CMV30_06390); carbamoyl-phosphate synthase small subunit: CMV30_11520.
Step 2: Carbamoyl phosphate <=> N-Carbamoyl-L-aspartate. Carbamoyl phosphate + L-Aspartate <=> Orthophosphate + N-Carbamoyl-L-aspartate (R01397, EC 2.1.3.2). Catalysed by aspartate carbamoyltransferase catalytic subunit: CMV30_02090.
Step 3: N-Carbamoyl-L-aspartate <=> (S)-Dihydroorotate. (S)-Dihydroorotate + H2O <=> N-Carbamoyl-L-aspartate (R01993, EC 3.5.2.3). Catalysed by dihydroorotase: CMV30_02095.
Step 4: (S)-Dihydroorotate <=> Orotate. (S)-Dihydroorotate + Fumarate <=> Orotate + Succinate (R01867, EC 1.3.98.1). Catalysed by dihydroorotate dehydrogenase (fumarate): CMV30_18235. Alternatively: (S)-Dihydroorotate + Quinone <=> Orotate + Hydroquinone (R01868, EC 1.3.5.2). Catalysed by dihydroorotate dehydrogenase: CMV30_00620.
Step 5: Orotate + 5-Phospho-alpha-D-ribose 1-diphosphate <=> Orotidine 5'-phosphate. Orotidine 5'-phosphate + Diphosphate <=> Orotate + 5-Phospho-alpha-D-ribose 1-diphosphate (R01870, EC 2.4.2.10). Catalysed by orotate phosphoribosyltransferase: CMV30_13085.
Step 6: Orotidine 5'-phosphate <=> UMP. Orotidine 5'-phosphate <=> UMP + CO2 (R00965, EC 4.1.1.23). Catalysed by orotidine-5'-phosphate decarboxylase: CMV30_00960.

## Reaction sequence 51 (genes listed for only part of it)
Step 1: Phosphoenolpyruvate + D-Erythrose 4-phosphate <=> 2-Dehydro-3-deoxy-D-arabino-heptonate 7-phosphate. Phosphoenolpyruvate + D-Erythrose 4-phosphate + H2O <=> 2-Dehydro-3-deoxy-D-arabino-heptonate 7-phosphate + Orthophosphate (R01826, EC 2.5.1.54). Catalysed by 3-deoxy-7-phosphoheptulonate synthase: CMV30_10355.
Step 2: 2-Dehydro-3-deoxy-D-arabino-heptonate 7-phosphate <=> 3-Dehydroquinate. 2-Dehydro-3-deoxy-D-arabino-heptonate 7-phosphate <=> 3-Dehydroquinate + Orthophosphate (R03083, EC 4.2.3.4). Catalysed by 3-dehydroquinate synthase: aroB (CMV30_13135).
Step 3: 3-Dehydroquinate <=> 3-Dehydroshikimate. 3-Dehydroquinate <=> 3-Dehydroshikimate + H2O (R03084, EC 4.2.1.10). Catalysed by 3-dehydroquinate dehydratase II: aroQ (CMV30_03105).
Step 4: 3-Dehydroshikimate <=> Shikimate. Reaction R02413. No gene is listed for this step.
Step 5: Shikimate <=> Shikimate 3-phosphate. ATP + Shikimate <=> ADP + Shikimate 3-phosphate (R02412, EC 2.7.1.71). Catalysed by shikimate kinase: CMV30_13605.
Step 6: Shikimate 3-phosphate <=> 5-O-(1-Carboxyvinyl)-3-phosphoshikimate. Phosphoenolpyruvate + Shikimate 3-phosphate <=> Orthophosphate + 5-O-(1-Carboxyvinyl)-3-phosphoshikimate (R03460, EC 2.5.1.19). Catalysed by 3-phosphoshikimate 1-carboxyvinyltransferase: aroA (CMV30_03165).
Step 7: 5-O-(1-Carboxyvinyl)-3-phosphoshikimate <=> Chorismate. 5-O-(1-Carboxyvinyl)-3-phosphoshikimate <=> Chorismate + Orthophosphate (R01714, EC 4.2.3.5). Catalysed by chorismate synthase: CMV30_11790.

## Reaction sequence 52 (genes listed for only part of it)
Step 1: Sulfur-carrier protein <=> Adenylyl-[sulfur-carrier protein]. Reaction R07459. No gene is listed for this step.
Step 2: Adenylyl-[sulfur-carrier protein] <=> Thiocarboxy-[sulfur-carrier protein]. Reaction R07461. No gene is listed for this step.
Step 3: New starting compound: L-Tyrosine <=> Iminoglycine. L-Tyrosine + S-Adenosyl-L-methionine + Reduced acceptor <=> Iminoglycine + 4-Cresol + 5'-Deoxyadenosine + L-Methionine + Acceptor (R10246, EC 4.1.99.19). Catalysed by 2-iminoacetate synthase: CMV30_14530.
Step 4: 1-Deoxy-D-xylulose 5-phosphate + Iminoglycine + Thiocarboxy-[sulfur-carrier protein] <=> 2-[(2R,5Z)-2-Carboxy-4-methylthiazol-5(2H)-ylidene]ethyl phosphate. 1-Deoxy-D-xylulose 5-phosphate + Iminoglycine + Thiocarboxy-[sulfur-carrier protein] <=> 2-[(2R,5Z)-2-Carboxy-4-methylthiazol-5(2H)-ylidene]ethyl phosphate + Sulfur-carrier protein + 2 H2O (R10247, EC 2.8.1.10). Catalysed by thiazole synthase: CMV30_14525.
Step 5: 2-[(2R,5Z)-2-Carboxy-4-methylthiazol-5(2H)-ylidene]ethyl phosphate <=> 2-(2-Carboxy-4-methylthiazol-5-yl)ethyl phosphate. Reaction R09977. No gene is listed for this step.
Step 6: New starting compound: Aminoimidazole ribotide <=> 4-Amino-2-methyl-5-(phosphooxymethyl)pyrimidine. Aminoimidazole ribotide + S-Adenosyl-L-methionine <=> 4-Amino-2-methyl-5-(phosphooxymethyl)pyrimidine + 5'-Deoxyadenosine + L-Methionine + Formate + CO (R03472, EC 4.1.99.17). Catalysed by phosphomethylpyrimidine synthase: CMV30_14505.
Step 7: 4-Amino-2-methyl-5-(phosphooxymethyl)pyrimidine <=> 4-Amino-5-hydroxymethyl-2-methylpyrimidine diphosphate. ATP + 4-Amino-2-methyl-5-(phosphooxymethyl)pyrimidine <=> ADP + 4-Amino-5-hydroxymethyl-2-methylpyrimidine diphosphate (R04509, EC 2.7.4.7). Catalysed by hydroxymethylpyrimidine/phosphomethylpyrimidine kinase: thiD (CMV30_14535).
Step 8: 4-Amino-5-hydroxymethyl-2-methylpyrimidine diphosphate + 2-(2-Carboxy-4-methylthiazol-5-yl)ethyl phosphate <=> Thiamin monophosphate. 4-Amino-5-hydroxymethyl-2-methylpyrimidine diphosphate + 2-(2-Carboxy-4-methylthiazol-5-yl)ethyl phosphate <=> Thiamin monophosphate + Diphosphate + CO2 (R10712, EC 2.5.1.3). Catalysed by thiamine-phosphate pyrophosphorylase: CMV30_14515, thiE (CMV30_14520).
Step 9: Thiamin monophosphate <=> Thiamin diphosphate. ATP + Thiamin monophosphate <=> ADP + Thiamin diphosphate (R00617, EC 2.7.4.16). Catalysed by thiamine-monophosphate kinase: CMV30_02110.

## Reaction sequence 53 (genes listed for only part of it)
Step 1: L-Aspartate <=> Iminoaspartate. L-Aspartate + Oxygen <=> Iminoaspartate + Hydrogen peroxide (R00481, EC 1.4.3.16). Catalysed by L-aspartate oxidase: nadB (CMV30_10825).
Step 2: Iminoaspartate <=> Quinolinate. Quinolinate + 2 H2O + Orthophosphate <=> Iminoaspartate + Glycerone phosphate (R04292, EC 2.5.1.72). Catalysed by quinolinate synthase: CMV30_01425.
Step 3: Quinolinate <=> Nicotinate D-ribonucleotide. Nicotinate D-ribonucleotide + Diphosphate + CO2 <=> Quinolinate + 5-Phospho-alpha-D-ribose 1-diphosphate (R03348, EC 2.4.2.19). Catalysed by nicotinate-nucleotide pyrophosphorylase (carboxylating): nadC (CMV30_03930).
Step 4: Nicotinate D-ribonucleotide <=> Deamino-NAD+. Reaction R03005. No gene is listed for this step.

This pathway is Metabolic pathways - Nibricoccus aquaticus HZ-65.
KEGG pathway vbh01100
